Cardiolipin Biosynthesis CL(18:0/18:1(11Z)/18:2(9Z,12Z)/20:0) (SMP0099175, PW100198)

Organism: Drosophila melanogaster
Category: Metabolite Pathway / Metabolic

Summary
Cardiolipin (CL) is an important component of the inner mitochondrial membrane where it constitutes about 20% of the total lipid composition. It is essential for the optimal function of numerous enzymes that are involved in mitochondrial energy metabolism (Wikipedia). Cardiolipin biosynthesis occurs mainly in the mitochondria, but there also exists an alternative synthesis route for CDP-diacylglycerol that takes place in the endoplasmic reticulum. This second route may supplement this pathway. All membrane-localized enzymes are coloured dark green in the image. First, dihydroxyacetone phosphate (or glycerone phosphate) from glycolysis is used by the cytosolic enzyme glycerol-3-phosphate dehydrogenase [NAD(+)] to synthesize sn-glycerol 3-phosphate. Second, the mitochondrial outer membrane enzyme glycerol-3-phosphate acyltransferase esterifies an acyl-group to the sn-1 position of sn-glycerol 3-phosphate to form 1-acyl-sn-glycerol 3-phosphate (lysophosphatidic acid or LPA). Third, the enzyme 1-acyl-sn-glycerol-3-phosphate acyltransferase converts LPA into phosphatidic acid (PA or 1,2-diacyl-sn-glycerol 3-phosphate) by esterifying an acyl-group to the sn-2 position of the glycerol backbone. PA is then transferred to the inner mitochondrial membrane to continue cardiolipin synthesis. Fourth, magnesium-dependent phosphatidate cytidylyltransferase catalyzes the conversion of PA into CDP-diacylglycerol. Fifth, CDP-diacylglycerol--glycerol-3-phosphate 3-phosphatidyltransferase synthesizes phosphatidylglycerophosphate (PGP). Sixth, phosphatidylglycerophosphatase and protein-tyrosine phosphatase dephosphorylates PGP to form phosphatidylglycerol (PG). Last, cardiolipin synthase catalyzes the synthesis of cardiolipin by transferring a phosphatidyl group from a second CDP-diacylglycerol to PG. It requires a divalent metal cation cofactor.

Proteins
Phosphatidate cytidylyltransferase (CdsA-RA, B6IDT4); BcDNA.GH07066 (mino, Q9Y137); 1-acyl-sn-glycerol-3-phosphate acyltransferase (Agpat1, Q9VYJ4); Glycerol-3-phosphate dehydrogenase [NAD(+)], cytoplasmic (Gpdh, Q9VML0); CDP-diacylglycerol--glycerol-3-phosphate 3-phosphatidyltransferase (PL D, Q9VE36); Phosphatidylglycerophosphatase and protein-tyrosine phosphatase 1 (PTPMT1, Q9VCI6); Probable cardiolipin synthase (CMP-forming) (CLS, Q9VBN4)

Metabolites
CDP-DG(18:0/18:1(11Z)); CDP-DG(18:2(9Z,12Z)/20:0); CL(18:0/18:1(11Z)/18:2(9Z,12Z)/20:0); Coenzyme A; Cytidine monophosphate; Cytidine triphosphate; Dihydroxyacetone phosphate; Glycerol 3-phosphate; Hydrogen Ion; LPA(18:0/0:0); NAD; NADH; PA(18:0/18:1(11Z)); PG(18:0/18:1(11Z)); PGP(18:0/18:1(11Z)); Phosphate; Pyrophosphate; Stearoyl-CoA; Water; cis-Vaccenoyl-CoA

Reactions and transport
1. NADH + Dihydroxyacetone phosphate + Hydrogen Ion => NAD + Glycerol 3-phosphate; enzyme: Glycerol-3-phosphate dehydrogenase [NAD(+)], cytoplasmic (Gpdh)
2. Stearoyl-CoA + Glycerol 3-phosphate => Coenzyme A + LPA(18:0/0:0); enzyme: BcDNA.GH07066 (mino)
3. LPA(18:0/0:0) + cis-Vaccenoyl-CoA => Coenzyme A + PA(18:0/18:1(11Z)); enzyme: 1-acyl-sn-glycerol-3-phosphate acyltransferase (Agpat1)
4. Transport: PA(18:0/18:1(11Z)) [Mitochondrial Outer Membrane] => PA(18:0/18:1(11Z)) [Mitochondrial Inner Membrane]
5. Cytidine triphosphate + PA(18:0/18:1(11Z)) => CDP-DG(18:0/18:1(11Z)) + Pyrophosphate; enzyme: Phosphatidate cytidylyltransferase (CdsA-RA); EC 2.7.7.41
6. CDP-DG(18:0/18:1(11Z)) + Glycerol 3-phosphate => Cytidine monophosphate + PGP(18:0/18:1(11Z)); enzyme: CDP-diacylglycerol--glycerol-3-phosphate 3-phosphatidyltransferase (PL D); EC 2.7.8.5
7. Water + PGP(18:0/18:1(11Z)) => PG(18:0/18:1(11Z)) + Phosphate; enzyme: Phosphatidylglycerophosphatase and protein-tyrosine phosphatase 1 (PTPMT1)
8. PG(18:0/18:1(11Z)) + CDP-DG(18:2(9Z,12Z)/20:0) => Cytidine monophosphate + CL(18:0/18:1(11Z)/18:2(9Z,12Z)/20:0); enzyme: Probable cardiolipin synthase (CMP-forming) (CLS)

Linked pathways
Glycolysis via Dihydroxyacetone phosphate

References
PMID 21676256, PMID 22409430, PMID 21985965, PMID 10731132, PMID 12537568, PMID 12537572